One subsystem of KBase model GCF_000012425.1, a genome-scale metabolic model of Dechloromonas aromatica RCB: 3 reactions and 3 genes.
The model file names no subsystems; reactions are grouped by the subsystem or pathway that their identifiers have in BiGG, VMH, KEGG or MetaCyc, so a group may be only a fragment of its pathway.

1. 6-Carboxyhexanoyl-CoA:L-alanine C-carboxyhexanoyltransferase (decarboxylating), EC 2.3.1.47
   L-Alanine + H+ + Pimeloyl-CoA -> CoA + CO2 + 8-Amino-7-oxononanoate  (cytosol)
   Genes: DARO_RS14840

2. S-Adenosyl-L-methionine:8-amino-7-oxononanoate aminotransferase, EC 2.6.1.62
   S-Adenosyl-L-methionine + 8-Amino-7-oxononanoate <-> 7-8-Diaminononanoate + S-Adenosyl-4-methylthio-2-oxobutanoate  (cytosol)
   Genes: DARO_RS14830

3. 7,8-Diaminononanoate:carbon-dioxide cyclo-ligase, EC 6.3.3.3
   ATP + CO2 + 7-8-Diaminononanoate -> ADP + Phosphate + 3 H+ + Dethiobiotin  (cytosol)
   Genes: DARO_RS14855

Genes: DARO_RS14830, DARO_RS14855, DARO_RS14840

Subsystem: Biotin metabolism